861.5 (emmamglass/PATHGENN): Glycerophospholipid metabolism
Organism: Fusobacterium ulcerans
15 reactions and 19 genes.
The model file names no subsystems; reactions are grouped by the subsystem or pathway that their identifiers have in BiGG, VMH, KEGG or MetaCyc, so a group may be only a fragment of its pathway.
The model names genes by KEGG entries, such as lmay:DPV73_12325. These are probably homologs, not this organism's own genes.

1. Phsophatidyl-L-serine carboxy-lyase, EC 4.1.1.65
   ps_BS + H+ <=> Phosphatidylethanolamine + CO2  (cytosol)
   Genes: lmay:DPV73_12325 or lbj:LBJ_1632 or lst:LSS_02669 or lbl:LBL_1850 or ful:C4N20_10495

2. CTP:phosphatidate cytidyltransferase, EC 2.7.7.41
   CTP + 1,2-diacyl-sn-glycerol 3-phosphate <=> PPi + CDP-diacylglycerol  (cytosol)
   Genes: ful:C4N20_06870 or ful:C4N20_03085

3. CDPdiacylglycerol:sn-glycerol-3-phosphate 3-phosphatidyltransferase, EC 2.7.8.5
   Glycerol-3-phosphate + CDP-diacylglycerol <=> Phosphatidylglycerophosphate + CMP + H+  (cytosol)
   Genes: ful:C4N20_01695 or ful:C4N20_03090

4. Phosphatidylglycerophosphate phosphohydrolase, EC 3.1.3.27
   H2O + Phosphatidylglycerophosphate <=> Phosphatidylglycerol + Phosphate  (cytosol)
   Genes: ful:C4N20_03810

5. cardiolipin synthase, EC 2.7.8.-
   2 Phosphatidylglycerol <=> Cardiolipin + Glycerol  (cytosol)
   Genes: caba:SBC2_45820 or anr:Ana3638_18280 or ful:C4N20_13475

6. L-2-Lysophosphatidylethanolamine aldehydohydrolase, EC 3.1.1.5
   L-1-Lysophosphatidylethanolamine + H2O <=> Glycerophosphoethanolamine + Carboxylic acid + H+  (cytosol)
   Genes: dal:Dalk_2094 or aym:YM304_37040

7. 1-Acyl-sn-glycero-3-phosphoethanolamine aldehydohydrolase, EC 3.1.1.5
   L-2-Lysophosphatidylethanolamine + H2O <=> Carboxylic acid + H+ + Glycerophosphoethanolamine  (cytosol)
   Genes: dal:Dalk_2094 or aym:YM304_37040

8. 2-Lysophosphatidylcholine Acylhydrolase, EC 3.1.1.5
   2-Lysolecithin + H2O <=> Carboxylic acid + H+ + Glycerophosphocholine  (cytosol)
   Genes: dal:Dalk_2094 or aym:YM304_37040

9. 2-Acyl-sn-glycero-3-phosphocholine acylhydrolase, EC 3.1.1.5
   3-Lysolecithin + H2O <=> Glycerophosphocholine + H+ + Fatty acid  (cytosol)
   Genes: dal:Dalk_2094 or aym:YM304_37040

10. Sn-Glycero-3-Phosphocholine Glycerophosphohydrolase, EC 3.1.4.2, 3.1.4.46
   H2O + Glycerophosphocholine => Choline + H+ + Glycerol-3-phosphate  (cytosol)
   Genes: ful:C4N20_03685

11. RXN-6841, EC 1.1.5.3, 1.1.99.5
   FAD + Glycerol-3-phosphate <=> FADH2 + Glycerone-phosphate  (cytosol)
   Genes: ful:C4N20_15365

12. 1.1.1.8-RXN, EC 1.1.1.94
   NAD + Glycerol-3-phosphate <=> NADH + H+ + Glycerone-phosphate  (cytosol)
   Genes: ful:C4N20_10090

13. Glycerol-3-Phosphate Dehydrogenase (Nad(P)+)-(Nadp), EC 1.1.1.94
   NADP + Glycerol-3-phosphate <=> NADPH + H+ + Glycerone-phosphate  (cytosol)
   Genes: ful:C4N20_10090

14. Glycerophosphodiester phosphodiesterase (Glycerophosphoethanolamine), EC 3.1.4.2, 3.1.4.46
   H2O + Glycerophosphoethanolamine => Aminoethanol + H+ + Glycerol-3-phosphate  (cytosol)
   Genes: ful:C4N20_03685

15. Cholinephosphate Cytidylyltransferase, EC 2.7.7.15
   Phosphocholine + CTP <=> CDPcholine + PPi  (cytosol)
   Genes: amu:Amuc_1747